One subsystem of clustergrams (jdtibochab/sensitivityAnalysis), a genome-scale metabolic model of Saccharomyces cerevisiae S288C: 22 reactions and 29 genes.

reaction | equation | compartment | EC | gene rule | PMID
Enolase | D-Glycerate 2-phosphate <-> H2O + Phosphoenolpyruvate | cytosol | 4.2.1.11 | ERR2 [YPL281C] or ENO1 [YGR254W] or ENO2 [YHR174W] or ERR1 [YOR393W] or ERR3 [YMR323W] | -
Pyruvate kinase | ADP + H+ + Phosphoenolpyruvate -> ATP + Pyruvate | cytosol | 2.7.1.40 | CDC19 [YAL038W] or PYK2 [YOR347C] | -
D Fructose 1 phosphate D glyceraldehyde 3 phosphate lyase | D-Fructose 1-phosphate <-> Dihydroxyacetone phosphate + D-Glyceraldehyde | cytosol | 4.1.2.13 | FBA1 [YKL060C] | -
Fructose-bisphosphate aldolase | D-Fructose 1,6-bisphosphate <-> Dihydroxyacetone phosphate + Glyceraldehyde 3-phosphate | cytosol | 4.1.2.13 | FBA1 [YKL060C] | -
Sedoheptulose 1,7-bisphosphate D-glyceraldehyde-3-phosphate-lyase | Sedoheptulose 1,7-bisphosphate <-> Dihydroxyacetone phosphate + D-Erythrose 4-phosphate | cytosol | 4.1.2, 4.1.2.13 | FBA1 [YKL060C] | -
Triose-phosphate isomerase | Dihydroxyacetone phosphate <-> Glyceraldehyde 3-phosphate | cytosol | 5.3.1.1 | TPI1 [YDR050C] | -
Glyceraldehyde-3-phosphate dehydrogenase | Glyceraldehyde 3-phosphate + NAD+ + Phosphate <-> 3-Phospho-D-glyceroyl phosphate + H+ + NADH | cytosol | 1.2.1.12, 1.2.1.59 | TDH1 [YJL052W] or TDH2 [YJR009C] or TDH3 [YGR192C] | -
Diphosphoglyceromutase | 3-Phospho-D-glyceroyl phosphate <-> H+ + 2 3 Disphospho D glycerate | cytosol | 5.4.2.4 | GPM1 [YKL152C] | -
Phosphoglycerate kinase | 3-Phospho-D-glycerate + ATP <-> 3-Phospho-D-glyceroyl phosphate + ADP | cytosol | 2.7.2.3 | PGK1 [YCR012W] | -
Glucokinase | ATP + D-Glucose -> ADP + H+ + Beta D glucose 6 phosphate | cytosol | 2.7.1.2 | GLK1 [YCL040W] | -
Glucose 6 phosphate isomerase | D-Glucose 6-phosphate <-> Beta D glucose 6 phosphate | cytosol | 5.1.3.15, 5.3.1.9 | PGI1 [YBR196C] | -
Glucose 6 phosphate isomerase | Beta D glucose 6 phosphate <-> D-Fructose 6-phosphate | cytosol | 5.3.1.9 | PGI1 [YBR196C] | -
Phosphofructokinase | ATP + D-Fructose 6-phosphate -> ADP + D-Fructose 1,6-bisphosphate + H+ | cytosol | 2.7.1.11 | PFK1 [YGR240C] and PFK2 [YMR205C] | -
Glucose-6-phosphate isomerase | D-Glucose 6-phosphate <-> D-Fructose 6-phosphate | cytosol | 5.3.1.9 | PGI1 [YBR196C] | -
Hexokinase (D-glucose:ATP) | ATP + D-Glucose -> ADP + D-Glucose 6-phosphate + H+ | cytosol | 2.7.1.1, 2.7.1.2 | HXK1 [YFR053C] or HXK2 [YGL253W] or GLK1 [YCL040W] | -
Hexokinase (D-mannose:ATP) | ATP + D-Mannose -> ADP + H+ + D-Mannose 6-phosphate | cytosol | 2.7.1.1, 2.7.1.7 | HXK1 [YFR053C] or HXK2 [YGL253W] | -
Hexokinase (D-fructose:ATP) | ATP + D-Fructose -> ADP + D-Fructose 6-phosphate + H+ | cytosol | 2.7.1.1, 2.7.1.4 | HXK1 [YFR053C] or HXK2 [YGL253W] | -
Glycine cleavage complex  lipoamide   mitochondrial | NAD+ + Dihydrolipoamide -> H+ + NADH + Lipoamide | mitochondrion | 1.8.1, 1.8.1.4 | KGD1 [YIL125W] and KGD2 [YDR148C] and LPD1 [YFL018C] | -
Pyruvate dehydrogenase | CoA + NAD+ + Pyruvate -> Acetyl-CoA + CO2 + NADH | mitochondrion | 1.2.1, 1.2.1.51, 1.2.4.1 | (PDB1 [YBR221C] and PDA1 [YER178W]) and LAT1 [YNL071W] and LPD1 [YFL018C] and PDX1 [YGR193C] | -
Phosphofructokinase | ATP + D-Tagatose 6-phosphate -> ADP + H+ + D-Tagatose 1,6-biphosphate | cytosol | 2.7.1.11, 2.7.1.144, 2.7.1.56 | PFK1 [YGR240C] and PFK2 [YMR205C] | -
Phosphofructokinase (s7p) | ATP + Sedoheptulose 7-phosphate -> ADP + H+ + Sedoheptulose 1,7-bisphosphate | cytosol | 2.7.1, 2.7.1.11 | PFK1 [YGR240C] and PFK2 [YMR205C] | -
Phosphoglycerate mutase | D-Glycerate 2-phosphate <-> 3-Phospho-D-glycerate | cytosol | 5.4.2.1, 5.4.2.11, 5.4.2.12 | GPM1 [YKL152C] or GPM2 [YDL021W] or GPM3 [YOL056W] | -

Genes: GPM1, ERR2, ENO1, ENO2, ERR1, ERR3, FBA1, PGI1, TDH1, TDH2, TDH3, GLK1, HXK1, HXK2, KGD1, KGD2, LPD1, PDB1, PDA1, LAT1, PDX1, PFK1, PFK2, PGK1, GPM2, GPM3, CDC19, PYK2, TPI1

Subsystem: GlycolysisGluconeogenesis